A KEGG organism pathway
Organism: Paracoccus aestuarii (Prokaryotes > Bacteria > Alphaproteobacteria > Paracoccus) (part 5 of 8)
Genes are placed on KEGG's reference pathway by orthology. The organism may not use every step.

## Reaction sequence 70
Step 4: O-Phospho-4-hydroxy-L-threonine <=> 2-Amino-3-oxo-4-phosphonooxybutyrate. O-Phospho-4-hydroxy-L-threonine + NAD+ <=> 2-Amino-3-oxo-4-phosphonooxybutyrate + NADH + H+ (R05681, EC 1.1.1.262). Catalysed by 4-hydroxythreonine-4-phosphate dehydrogenase: pdxA (JHW48_02365).
Step 5: 2-Amino-3-oxo-4-phosphonooxybutyrate <=> 3-Amino-2-oxopropyl phosphate. 2-Amino-3-oxo-4-phosphonooxybutyrate <=> 3-Amino-2-oxopropyl phosphate + CO2 (R07406, EC 1.1.1.262). Catalysed by 4-hydroxythreonine-4-phosphate dehydrogenase: pdxA.
Step 6: 3-Amino-2-oxopropyl phosphate <=> Pyridoxine phosphate. 3-Amino-2-oxopropyl phosphate + 1-Deoxy-D-xylulose 5-phosphate <=> Pyridoxine phosphate + Orthophosphate + 2 H2O (R05838, EC 2.6.99.2). Catalysed by pyridoxine 5-phosphate synthase: JHW48_13655.
Step 7: Pyridoxine phosphate <=> Pyridoxal phosphate. Pyridoxine phosphate + Oxygen <=> Hydrogen peroxide + Pyridoxal phosphate (R00278, EC 1.4.3.5). Catalysed by pyridoxamine 5'-phosphate oxidase: pdxH (JHW48_09750).

## Reaction sequence 71 (genes listed for only part of it)
Step 1: L-Tryptophan <=> L-Formylkynurenine. L-Tryptophan + Oxygen <=> L-Formylkynurenine (R00678, EC 1.13.11.11). Catalysed by tryptophan 2,3-dioxygenase: JHW48_01670.
Step 2: L-Formylkynurenine <=> L-Kynurenine. Reaction R01959. No gene is listed for this step.
Step 3: L-Kynurenine <=> 3-Hydroxy-L-kynurenine. Reaction R01960. No gene is listed for this step.
Step 4: 3-Hydroxy-L-kynurenine <=> 3-Hydroxyanthranilate. 3-Hydroxy-L-kynurenine + H2O <=> 3-Hydroxyanthranilate + L-Alanine (R02668, EC 3.7.1.3). Catalysed by kynureninase: kynU (JHW48_14305).
Step 5: 3-Hydroxyanthranilate <=> 2-Amino-3-carboxymuconate semialdehyde. Reaction R02665. No gene is listed for this step.
Step 6: 2-Amino-3-carboxymuconate semialdehyde <=> Quinolinate. Quinolinate + H2O <=> 2-Amino-3-carboxymuconate semialdehyde (R04293). Non-enzymatic.
Step 7: Quinolinate <=> Nicotinate D-ribonucleotide. Nicotinate D-ribonucleotide + Diphosphate + CO2 <=> Quinolinate + 5-Phospho-alpha-D-ribose 1-diphosphate (R03348, EC 2.4.2.19). Catalysed by nicotinate-nucleotide pyrophosphorylase (carboxylating): nadC (JHW48_16800).
Step 8: Nicotinate D-ribonucleotide <=> Deamino-NAD+. ATP + Nicotinate D-ribonucleotide <=> Diphosphate + Deamino-NAD+ (R03005, EC 2.7.7.18). Catalysed by nicotinate-nucleotide adenylyltransferase: JHW48_08145.
Step 9: Deamino-NAD+ <=> NAD+. ATP + Deamino-NAD+ + Ammonia <=> AMP + Diphosphate + NAD+ (R00189, EC 6.3.1.5). Catalysed by NAD+ synthase: JHW48_13770.

## Reaction sequence 72 (genes listed for only part of it)
Step 1: L-Tyrosine <=> 3-(4-Hydroxyphenyl)pyruvate. L-Tyrosine + 2-Oxoglutarate <=> 3-(4-Hydroxyphenyl)pyruvate + L-Glutamate (R00734, EC 2.6.1.1, 2.6.1.9). Catalysed by aspartate aminotransferase: JHW48_06790; aspartate aminotransferase: JHW48_13850; histidinol-phosphate aminotransferase: JHW48_02045, JHW48_05675.
Step 2: 3-(4-Hydroxyphenyl)pyruvate <=> Homogentisate. 3-(4-Hydroxyphenyl)pyruvate + Oxygen <=> Homogentisate + CO2 (R02521, EC 1.13.11.27). Catalysed by 4-hydroxyphenylpyruvate dioxygenase: hppD (JHW48_09110).
Step 3: Homogentisate <=> 4-Maleylacetoacetate. Homogentisate + Oxygen <=> 4-Maleylacetoacetate (R02519, EC 1.13.11.5). Catalysed by homogentisate 1,2-dioxygenase: JHW48_17280.
Step 4: 4-Maleylacetoacetate <=> 4-Fumarylacetoacetate. Reaction R03181. No gene is listed for this step.
Step 5: 4-Fumarylacetoacetate <=> Acetoacetate + Fumarate. Acetoacetate + Fumarate <=> 4-Fumarylacetoacetate + H2O (R01364, EC 3.7.1.2). Catalysed by fumarylacetoacetase: fahA (JHW48_17285).

## Reaction sequence 73 (genes listed for only part of it)
Step 1: D-Galactonate <=> 2-Dehydro-3-deoxy-D-galactonate. D-Galactonate <=> 2-Dehydro-3-deoxy-D-galactonate + H2O (R03033, EC 4.2.1.6). Catalysed by galactonate dehydratase: dgoD (JHW48_17210).
Step 2: 2-Dehydro-3-deoxy-D-galactonate <=> 2-Dehydro-3-deoxy-6-phospho-D-galactonate. Reaction R03387. No gene is listed for this step.
Step 3: 2-Dehydro-3-deoxy-6-phospho-D-galactonate <=> D-Glyceraldehyde 3-phosphate. 2-Dehydro-3-deoxy-6-phospho-D-galactonate <=> Pyruvate + D-Glyceraldehyde 3-phosphate (R01064, EC 4.1.2.21). Catalysed by 2-dehydro-3-deoxyphosphogalactonate aldolase: JHW48_17165.
Step 4: D-Glyceraldehyde 3-phosphate <=> 3-Phospho-D-glyceroyl phosphate. Reaction R01061 (gap), as in step 6 of reaction sequence 9.
Step 5: 3-Phospho-D-glyceroyl phosphate <=> 3-Phospho-D-glycerate. Reaction R01512 (JHW48_08390), as in step 7 of reaction sequence 9.

## Reaction sequence 74 (genes listed for only part of it)
Step 1: Betaine <=> N,N-Dimethylglycine. Reaction R13016. No gene is listed for this step.
Step 2: N,N-Dimethylglycine <=> Sarcosine. Reaction R01564 or R01565 or R13028. No gene is listed for this step.
Step 3: Sarcosine <=> Glycine. Sarcosine + H2O + Oxygen <=> Glycine + Formaldehyde + Hydrogen peroxide (R00610, EC 1.5.3.1). Catalysed by sarcosine oxidase, subunit alpha: JHW48_03120; sarcosine oxidase, subunit beta: JHW48_03105; sarcosine oxidase, subunit delta: JHW48_03115; sarcosine oxidase, subunit gamma: JHW48_03125. Alternatively: Sarcosine + Tetrahydrofolate + Oxygen <=> Glycine + 5,10-Methylenetetrahydrofolate + Hydrogen peroxide (R12967, EC 1.5.3.24). Catalysed by sarcosine oxidase, subunit alpha: JHW48_03120; sarcosine oxidase, subunit beta: JHW48_03105; sarcosine oxidase, subunit delta: JHW48_03115; sarcosine oxidase, subunit gamma: JHW48_03125.
Step 4: Glycine <=> L-Serine. Reaction R00945 (JHW48_10080), as in step 1 of reaction sequence 33.
Step 5: L-Serine <=> Pyruvate. L-Serine <=> Pyruvate + Ammonia (R00220, EC 4.3.1.17, 4.3.1.19). Catalysed by L-serine dehydratase: JHW48_11495; threonine dehydratase: ilvA (JHW48_13310).

## Reaction sequence 75
Step 1: Chorismate <=> Prephenate (R01715, EC 5.4.99.5). Catalysed by chorismate mutase: JHW48_12310.
Step 2: Prephenate <=> Phenylpyruvate. Prephenate <=> Phenylpyruvate + H2O + CO2 (R01373, EC 4.2.1.51). Catalysed by prephenate dehydratase: JHW48_10540.
Step 3: Phenylpyruvate <=> L-Phenylalanine. L-Phenylalanine + 2-Oxoglutarate <=> Phenylpyruvate + L-Glutamate (R00694, EC 2.6.1.1, 2.6.1.9). Catalysed by aspartate aminotransferase: JHW48_06790; aspartate aminotransferase: JHW48_13850; histidinol-phosphate aminotransferase: JHW48_02045, JHW48_05675.

## Reaction sequence 76 (genes listed for only part of it)
Step 1: L-Glutamate <=> 4-Aminobutanoate. Reaction R00261. No gene is listed for this step.
Step 2: 4-Aminobutanoate <=> Succinate semialdehyde. 4-Aminobutanoate + Pyruvate <=> Succinate semialdehyde + L-Alanine (R10178, EC 2.6.1.96). Catalysed by 4-aminobutyrate---pyruvate transaminase: JHW48_02595.
Step 3: Succinate semialdehyde <=> Succinate. Succinate semialdehyde + NAD+ + H2O <=> Succinate + NADH + H+ (R00713, EC 1.2.1.16). Catalysed by succinate-semialdehyde dehydrogenase / glutarate-semialdehyde dehydrogenase: JHW48_13870, JHW48_15790. Alternatively: Succinate semialdehyde + NADP+ + H2O <=> Succinate + NADPH + H+ (R00714, EC 1.2.1.16, 1.2.1.79). Catalysed by succinate-semialdehyde dehydrogenase / glutarate-semialdehyde dehydrogenase: JHW48_13870, JHW48_15790.

## Reaction sequence 77 (genes listed for only part of it)
Step 1: L-Methionine <=> S-Adenosyl-L-methionine. Orthophosphate + Diphosphate + S-Adenosyl-L-methionine <=> ATP + L-Methionine + H2O (R00177, EC 2.5.1.6). Catalysed by S-adenosylmethionine synthetase: JHW48_08750.
Step 2: S-Adenosyl-L-methionine <=> S-Adenosyl-L-homocysteine. S-Adenosyl-L-methionine + DNA cytosine <=> S-Adenosyl-L-homocysteine + 5-Methylcytosine in DNA (R04858, EC 2.1.1.37). Catalysed by DNA (cytosine-5)-methyltransferase 1: JHW48_18405.
Step 3: S-Adenosyl-L-homocysteine <=> L-Homocysteine. S-Adenosyl-L-homocysteine + H2O <=> Adenosine + L-Homocysteine (R00192, EC 3.13.2.1). Catalysed by adenosylhomocysteinase: JHW48_08755.
Step 4: L-Serine + L-Homocysteine <=> L-Cystathionine. Reaction R01290. No gene is listed for this step.

## Reaction sequence 78 (genes listed for only part of it)
Step 1: D-Ribulose 5-phosphate <=> D-Arabinose 5-phosphate. D-Arabinose 5-phosphate <=> D-Ribulose 5-phosphate (R01530, EC 5.3.1.13). Catalysed by arabinose-5-phosphate isomerase: JHW48_01580.
Step 2: D-Arabinose 5-phosphate <=> 3-Deoxy-D-manno-octulosonate 8-phosphate. 3-Deoxy-D-manno-octulosonate 8-phosphate + Orthophosphate <=> Phosphoenolpyruvate + D-Arabinose 5-phosphate + H2O (R03254, EC 2.5.1.55). Catalysed by 2-dehydro-3-deoxyphosphooctonate aldolase (KDO 8-P synthase): kdsA (JHW48_06680).
Step 3: 3-Deoxy-D-manno-octulosonate 8-phosphate <=> 3-Deoxy-D-manno-octulosonate. Reaction R03350. No gene is listed for this step.
Step 4: 3-Deoxy-D-manno-octulosonate <=> CMP-3-deoxy-D-manno-octulosonate. CTP + 3-Deoxy-D-manno-octulosonate <=> Diphosphate + CMP-3-deoxy-D-manno-octulosonate (R03351, EC 2.7.7.38). Catalysed by 3-deoxy-manno-octulosonate cytidylyltransferase (CMP-KDO synthetase): JHW48_01285.

## Reaction sequence 79 (genes listed for only part of it)
Step 1: L-Valine <=> 3-Methyl-2-oxobutanoic acid. Reaction R01214 (JHW48_01615), as in step 5 of reaction sequence 6.
Step 2: 3-Methyl-2-oxobutanoic acid <=> 2-Dehydropantoate. 5,10-Methylenetetrahydrofolate + 3-Methyl-2-oxobutanoic acid + H2O <=> Tetrahydrofolate + 2-Dehydropantoate (R01226, EC 2.1.2.11). Catalysed by 3-methyl-2-oxobutanoate hydroxymethyltransferase: panB (JHW48_06270).
Step 3: 2-Dehydropantoate <=> (R)-Pantoate. Reaction R02472. No gene is listed for this step.
Step 4: New starting compound: L-Aspartate <=> beta-Alanine. Reaction R00489. No gene is listed for this step.
Step 5: (R)-Pantoate + beta-Alanine <=> Pantothenate. ATP + (R)-Pantoate + beta-Alanine <=> AMP + Diphosphate + Pantothenate (R02473, EC 6.3.2.1). Catalysed by pantoate--beta-alanine ligase: JHW48_06265.

## Reaction sequence 80 (genes listed for only part of it)
Step 1: Pyruvate <=> (R)-2-Methylmalate. Reaction R07399. No gene is listed for this step.
Step 2: (R)-2-Methylmalate <=> 2-Methylmaleate. (R)-2-Methylmalate <=> 2-Methylmaleate + H2O (R03896, EC 4.2.1.35). Catalysed by 3-isopropylmalate/(R)-2-methylmalate dehydratase large subunit: leuC; 3-isopropylmalate/(R)-2-methylmalate dehydratase small subunit: leuD.
Step 3: 2-Methylmaleate <=> D-erythro-3-Methylmalate. 2-Methylmaleate + H2O <=> D-erythro-3-Methylmalate (R03898, EC 4.2.1.35). Catalysed by 3-isopropylmalate/(R)-2-methylmalate dehydratase large subunit: leuC; 3-isopropylmalate/(R)-2-methylmalate dehydratase small subunit: leuD.
Step 4: D-erythro-3-Methylmalate <=> 2-Oxobutanoate. 2-Oxobutanoate + CO2 + NADH + H+ <=> D-erythro-3-Methylmalate + NAD+ (R00994, EC 1.1.1.85). Catalysed by 3-isopropylmalate dehydrogenase: leuB, JHW48_10875.

## Reaction sequence 81 (genes listed for only part of it)
Step 1: 5-(2-Hydroxyethyl)-4-methylthiazole <=> 4-Methyl-5-(2-phosphooxyethyl)thiazole. Reaction R04448. No gene is listed for this step.
Step 2: New starting compound: 4-Amino-5-hydroxymethyl-2-methylpyrimidine <=> 4-Amino-2-methyl-5-(phosphooxymethyl)pyrimidine. ATP + 4-Amino-5-hydroxymethyl-2-methylpyrimidine <=> ADP + 4-Amino-2-methyl-5-(phosphooxymethyl)pyrimidine (R03471, EC 2.7.1.49). Catalysed by hydroxymethylpyrimidine/phosphomethylpyrimidine kinase: thiD (JHW48_06930).
Step 3: 4-Amino-2-methyl-5-(phosphooxymethyl)pyrimidine <=> 4-Amino-5-hydroxymethyl-2-methylpyrimidine diphosphate. ATP + 4-Amino-2-methyl-5-(phosphooxymethyl)pyrimidine <=> ADP + 4-Amino-5-hydroxymethyl-2-methylpyrimidine diphosphate (R04509, EC 2.7.4.7). Catalysed by hydroxymethylpyrimidine/phosphomethylpyrimidine kinase: thiD.
Step 4: 4-Amino-5-hydroxymethyl-2-methylpyrimidine diphosphate + 4-Methyl-5-(2-phosphooxyethyl)thiazole <=> Thiamin monophosphate. 4-Amino-5-hydroxymethyl-2-methylpyrimidine diphosphate + 4-Methyl-5-(2-phosphooxyethyl)thiazole <=> Diphosphate + Thiamin monophosphate (R03223, EC 2.5.1.3). Catalysed by thiamine-phosphate pyrophosphorylase: JHW48_06910, JHW48_10835.

## Reaction sequence 82 (genes listed for only part of it)
Step 1: S,S-Dimethyl-beta-propiothetin <=> 3-(Methylthio)propanoate. Reaction R10333. No gene is listed for this step.
Step 2: 3-(Methylthio)propanoate <=> 3-(Methylthio)propanoyl-CoA. ATP + 3-(Methylthio)propanoate + CoA <=> AMP + Diphosphate + 3-(Methylthio)propanoyl-CoA (R10820, EC 6.2.1.44). Catalysed by 3-(methylthio)propionyl---CoA ligase: JHW48_06465.
Step 3: 3-(Methylthio)propanoyl-CoA <=> 3-(Methylthio)acryloyl-CoA. 3-(Methylthio)propanoyl-CoA + Acceptor <=> 3-(Methylthio)acryloyl-CoA + Reduced acceptor (R11130, EC 1.3.99.41). Catalysed by 3-(methylsulfanyl)propanoyl-CoA dehydrogenase: JHW48_11410, JHW48_13710.
Step 4: 3-(Methylthio)acryloyl-CoA <=> Methanethiol + Acetaldehyde. 3-(Methylthio)acryloyl-CoA + 2 H2O <=> Acetaldehyde + Methanethiol + CoA + CO2 (R10936, EC 4.2.1.155). Catalysed by (methylthio)acryloyl-CoA hydratase: JHW48_01000, JHW48_17445.

## Reaction sequence 83 (genes listed for only part of it)
Step 1: 1,6-Anhydro-N-acetyl-beta-muramate <=> N-Acetylmuramic acid 6-phosphate. ATP + 1,6-Anhydro-N-acetyl-beta-muramate + H2O <=> ADP + N-Acetylmuramic acid 6-phosphate (R12755, EC 2.7.1.170). Catalysed by anhydro-N-acetylmuramic acid kinase: JHW48_06600.
Step 2: N-Acetylmuramic acid 6-phosphate <=> N-Acetylmuramate. Reaction R11785. No gene is listed for this step.
Step 3: N-Acetylmuramate <=> N-Acetylmuramic acid alpha-1-phosphate. N-Acetylmuramate + ATP <=> N-Acetylmuramic acid alpha-1-phosphate + ADP (R11024, EC 2.7.1.221). Catalysed by N-acetylmuramate 1-kinase: tsaE (JHW48_00580).
Step 4: N-Acetylmuramic acid alpha-1-phosphate <=> UDP-N-acetylmuramate. N-Acetylmuramic acid alpha-1-phosphate + UTP <=> UDP-N-acetylmuramate + Diphosphate (R11025, EC 2.7.7.99). Catalysed by N-acetyl-alpha-D-muramate 1-phosphate uridylyltransferase: JHW48_00575.

## Reaction sequence 84 (genes listed for only part of it)
Step 1: Lycopene <=> delta-Carotene. Reaction R06963. No gene is listed for this step.
Step 2: delta-Carotene <=> alpha-Carotene (R06962, EC 5.5.1.19). Catalysed by lycopene beta-cyclase: crtY.
Step 3: alpha-Carotene <=> Zeinoxanthin. alpha-Carotene + 2 Reduced ferredoxin + H+ + Oxygen <=> Zeinoxanthin + 2 Oxidized ferredoxin + H2O (R07530, EC 1.14.15.24). Catalysed by beta-carotene 3-hydroxylase: JHW48_06575.
Step 4: Zeinoxanthin <=> Lutein. Reaction R07531. No gene is listed for this step.

## Reaction sequence 85 (genes listed for only part of it)
Step 1: D-Glucose 1-phosphate <=> dTDP-glucose. Reaction R02328. No gene is listed for this step.
Step 2: dTDP-glucose <=> dTDP-4-oxo-6-deoxy-D-glucose. dTDP-glucose <=> dTDP-4-oxo-6-deoxy-D-glucose + H2O (R06513, EC 4.2.1.46). Catalysed by dTDP-glucose 4,6-dehydratase: rfbB (JHW48_00050).
Step 3: dTDP-4-oxo-6-deoxy-D-glucose <=> dTDP-4-dehydro-beta-L-rhamnose (R06514, EC 5.1.3.13). Catalysed by dTDP-4-dehydrorhamnose 3,5-epimerase: rfbC (JHW48_00055).
Step 4: dTDP-4-dehydro-beta-L-rhamnose <=> dTDP-6-deoxy-beta-L-talose. Reaction R10190 or R02776. No gene is listed for this step.

## Further reactions
- 3-Hydroxypropionyl-CoA <=> Propenoyl-CoA. 3-Hydroxypropionyl-CoA <=> Propenoyl-CoA + H2O (R03045, EC 4.2.1.17). Catalysed by 3-hydroxyacyl-CoA dehydrogenase / enoyl-CoA hydratase / 3-hydroxybutyryl-CoA epimerase: JHW48_11425.
- (3S)-Citramalyl-CoA <=> Acetyl-CoA + Pyruvate (R00237, EC 4.1.3.25). Catalysed by malyl-CoA/(S)-citramalyl-CoA lyase: JHW48_04005.
- Catechol <=> 2-Hydroxymuconate semialdehyde. Catechol + Oxygen <=> 2-Hydroxymuconate semialdehyde (R00816, EC 1.13.11.2). Catalysed by catechol 2,3-dioxygenase: JHW48_06055.
- 4-Methylcatechol <=> 2-Hydroxy-5-methyl-cis,cis-muconic semialdehyde. 4-Methylcatechol + Oxygen <=> 2-Hydroxy-5-methyl-cis,cis-muconic semialdehyde (R05295, EC 1.13.11.2). Catalysed by catechol 2,3-dioxygenase: JHW48_06055.
- 3-Oxo-OPC8-CoA <=> OPC6-CoA. OPC6-CoA + Acetyl-CoA <=> CoA + 3-Oxo-OPC8-CoA (R07891, EC 2.3.1.16). Catalysed by acetyl-CoA acyltransferase: JHW48_14040.
- 3-Oxo-OPC6-CoA <=> OPC4-CoA. OPC4-CoA + Acetyl-CoA <=> CoA + 3-Oxo-OPC6-CoA (R07895, EC 2.3.1.16). Catalysed by acetyl-CoA acyltransferase: JHW48_14040.
- 3-Oxo-OPC4-CoA <=> (+)-7-Isojasmonic acid CoA. (+)-7-Isojasmonic acid CoA + Acetyl-CoA <=> CoA + 3-Oxo-OPC4-CoA (R07899, EC 2.3.1.16). Catalysed by acetyl-CoA acyltransferase: JHW48_14040.
- 2-Oxoglutarate <=> L-Glutamate. L-Glutamate + NADP+ + H2O <=> 2-Oxoglutarate + Ammonia + NADPH + H+ (R00248, EC 1.4.1.13, 1.4.1.3). Catalysed by glutamate dehydrogenase (NAD(P)+): JHW48_13720; glutamate synthase (NADPH) large chain: gltB (JHW48_01465); glutamate synthase (NADPH) small chain: JHW48_01455.
- 5'-Methylthioadenosine <=> 5-Methylthio-D-ribose. 5'-Methylthioadenosine + H2O <=> Adenine + 5-Methylthio-D-ribose (R01401, EC 3.2.2.9). Catalysed by adenosylhomocysteine nucleosidase: JHW48_14615.
- 5'-Methylthioadenosine <=> S-Methyl-5-thio-D-ribose 1-phosphate. 5'-Methylthioadenosine + Orthophosphate <=> Adenine + S-Methyl-5-thio-D-ribose 1-phosphate (R01402, EC 2.4.2.28). Catalysed by purine-nucleoside/S-methyl-5'-thioadenosine phosphorylase / adenosine deaminase: pgeF.
- (5S,6S)-6-Amino-5-hydroxycyclohexa-1,3-diene-1-carboxylate <=> (1R,6S)-6-Amino-5-oxocyclohex-2-ene-1-carboxylate (R09707, EC 5.3.3.17). Catalysed by trans-2,3-dihydro-3-hydroxyanthranilate isomerase: JHW48_04050.
- 5-Oxopentanoate <=> Glutarate. 5-Oxopentanoate + NAD+ + H2O <=> Glutarate + NADH + H+ (R02401, EC 1.2.1.20). Catalysed by succinate-semialdehyde dehydrogenase / glutarate-semialdehyde dehydrogenase: JHW48_13870, JHW48_15790.
- Glutaryl-CoA <=> Crotonoyl-CoA. Glutaryl-CoA + Electron-transferring flavoprotein <=> Crotonoyl-CoA + Reduced electron-transferring flavoprotein + CO2 (R02488, EC 1.3.8.6). Catalysed by glutaryl-CoA dehydrogenase: JHW48_07615.
- 1,4-Dihydroxy-2-naphthoyl-CoA <=> 1,4-Dihydroxy-2-naphthoate. 1,4-Dihydroxy-2-naphthoyl-CoA + H2O <=> 1,4-Dihydroxy-2-naphthoate + CoA (R07262, EC 3.1.2.28). Catalysed by 1,4-dihydroxy-2-naphthoyl-CoA hydrolase: JHW48_06460.
- D-Lysine <=> 6-Amino-2-oxohexanoate (R13034). Catalysed by D-lysine oxidase: JHW48_07265.
- D-Glycerate <=> 2-Phospho-D-glycerate. D-Glycerate + ATP <=> 2-Phospho-D-glycerate + ADP (R08572, EC 2.7.1.165). Catalysed by glycerate 2-kinase: JHW48_11155.
- N6-(L-1,3-Dicarboxypropyl)-L-lysine <=> L-Lysine. N6-(L-1,3-Dicarboxypropyl)-L-lysine + NAD+ + H2O <=> L-Lysine + 2-Oxoglutarate + NADH + H+ (R00715, EC 1.5.1.7). Catalysed by saccharopine dehydrogenase (NAD+, L-lysine forming): JHW48_01060.
- 1-Deoxy-D-xylulose 5-phosphate + Iminoglycine + Thiocarboxy-[sulfur-carrier protein] <=> 2-[(2R,5Z)-2-Carboxy-4-methylthiazol-5(2H)-ylidene]ethyl phosphate. 1-Deoxy-D-xylulose 5-phosphate + Iminoglycine + Thiocarboxy-[sulfur-carrier protein] <=> 2-[(2R,5Z)-2-Carboxy-4-methylthiazol-5(2H)-ylidene]ethyl phosphate + Sulfur-carrier protein + 2 H2O (R10247, EC 2.8.1.10). Catalysed by thiazole synthase: JHW48_06915.
- 4-Amino-5-hydroxymethyl-2-methylpyrimidine diphosphate + 2-(2-Carboxy-4-methylthiazol-5-yl)ethyl phosphate <=> Thiamin monophosphate. 4-Amino-5-hydroxymethyl-2-methylpyrimidine diphosphate + 2-(2-Carboxy-4-methylthiazol-5-yl)ethyl phosphate <=> Thiamin monophosphate + Diphosphate + CO2 (R10712, EC 2.5.1.3). Catalysed by thiamine-phosphate pyrophosphorylase: JHW48_06910, JHW48_10835.
- Demethylmenaquinol <=> Menaquinol. Demethylmenaquinol + S-Adenosyl-L-methionine <=> Menaquinol + S-Adenosyl-L-homocysteine (R09736, EC 2.1.1.163). Catalysed by demethylmenaquinone methyltransferase / 2-methoxy-6-polyprenyl-1,4-benzoquinol methylase: ubiE.
- Xylitol <=> D-Xylulose. Xylitol + NAD+ <=> D-Xylulose + NADH + H+ (R01896, EC 1.1.1.9). Catalysed by D-xylulose reductase: JHW48_12565.
- D-Xylulose <=> D-Xylulose 5-phosphate. ATP + D-Xylulose <=> ADP + D-Xylulose 5-phosphate (R01639, EC 2.7.1.17). Catalysed by xylulokinase: xylB (JHW48_17635).
- trans-Cinnamate <=> cis-3-(3-Carboxyethenyl)-3,5-cyclohexadiene-1,2-diol. trans-Cinnamate + Oxygen + NADH + H+ <=> cis-3-(3-Carboxyethenyl)-3,5-cyclohexadiene-1,2-diol + NAD+ (R06783, EC 1.14.12.19). Catalysed by 3-phenylpropionate/trans-cinnamate dioxygenase ferredoxin reductase component: JHW48_13245, JHW48_17420.
- Coproporphyrin III <=> Fe-coproporphyrin III. Fe-coproporphyrin III + 2 H+ <=> Coproporphyrin III + Fe2+ (R11329, EC 4.99.1.9). Catalysed by protoporphyrin/coproporphyrin ferrochelatase: JHW48_13375.
- Glycine <=> Iminoglycine. Glycine + Oxygen <=> Iminoglycine + Hydrogen peroxide (R07463, EC 1.4.3.19). Catalysed by glycine oxidase: JHW48_01725, JHW48_06925.
- (Z)-But-2-ene-1,2,3-tricarboxylate <=> (2S,3R)-3-Hydroxybutane-1,2,3-tricarboxylate. (2S,3R)-3-Hydroxybutane-1,2,3-tricarboxylate <=> (Z)-But-2-ene-1,2,3-tricarboxylate + H2O (R04425, EC 4.2.1.99). Catalysed by aconitate hydratase A / 2-methylisocitrate dehydratase: acnA.
- Oxaloacetate <=> L-Aspartate. L-Aspartate + 2-Oxoglutarate <=> Oxaloacetate + L-Glutamate (R00355, EC 2.6.1.1). Catalysed by aspartate aminotransferase: JHW48_06790; aspartate aminotransferase: JHW48_13850.
- Glycine <=> 5-Aminolevulinate. Succinyl-CoA + Glycine <=> 5-Aminolevulinate + CoA + CO2 (R00830, EC 2.3.1.37). Catalysed by 5-aminolevulinate synthase: hemA (JHW48_04230).
- N-Acetyl-L-citrulline <=> L-Citrulline. N-Acetyl-L-citrulline + H2O <=> Acetate + L-Citrulline (R09107, EC 3.5.1.16). Catalysed by acetylornithine deacetylase: argE.
- Anthraniloyl-CoA <=> 2-Methylquinolin-4-ol. Anthraniloyl-CoA + 2 Malonyl-CoA <=> 2-Methylquinolin-4-ol + 3 CO2 + 3 CoA (R12049, EC 2.3.1.-). Catalysed by acyl carrier protein: JHW48_02490, JHW48_09160.
- Indoleglycerol phosphate <=> Indole. Indoleglycerol phosphate <=> Indole + D-Glyceraldehyde 3-phosphate (R02340, EC 4.2.1.20). Catalysed by tryptophan synthase alpha chain: JHW48_08220; tryptophan synthase beta chain: trpB.
- Acetate <=> Acetyl phosphate. ATP + Acetate <=> ADP + Acetyl phosphate (R00315, EC 2.7.2.1). Catalysed by acetate kinase: JHW48_03795.
- Acetate <=> Acetyl-CoA. ATP + Acetate + CoA <=> AMP + Diphosphate + Acetyl-CoA (R00235, EC 6.2.1.1). Catalysed by acetyl-CoA synthetase: acs (JHW48_08170), JHW48_10105, JHW48_11990.
- D-Glucose 1-phosphate <=> UDP-glucose. UTP + D-Glucose 1-phosphate <=> Diphosphate + UDP-glucose (R00289, EC 2.7.7.9). Catalysed by UTP--glucose-1-phosphate uridylyltransferase: JHW48_01290.
- 5,10-Methylenetetrahydrofolate <=> 5-Methyltetrahydrofolate. 5-Methyltetrahydrofolate + NAD+ <=> 5,10-Methylenetetrahydrofolate + NADH + H+ (R07168, EC 1.5.1.54). Catalysed by methylenetetrahydrofolate reductase (NADH): metF (JHW48_02205).
- Thiamin monophosphate <=> Thiamine. Thiamin monophosphate + H2O <=> Thiamine + Orthophosphate (R02135, EC 3.1.3.1, 3.1.3.100). Catalysed by alkaline phosphatase: JHW48_00305; ribosome biogenesis GTPase / thiamine phosphate phosphatase: rsgA (JHW48_00975).
- Thiamine <=> Thiamin diphosphate. ATP + Thiamine <=> AMP + Thiamin diphosphate (R00619, EC 2.7.6.2). Catalysed by thiamine pyrophosphokinase: JHW48_08355.
- 2-trans,6-trans-Farnesal <=> Farnesoic acid. 2-trans,6-trans-Farnesal + NAD+ + H2O <=> Farnesoic acid + NADH + H+ (R08146, EC 1.2.1.3). Catalysed by aldehyde dehydrogenase (NAD+): JHW48_12805, JHW48_14210, JHW48_15240.
- (S)-Malate <=> Glyoxylate. (S)-Malate + CoA <=> Acetyl-CoA + H2O + Glyoxylate (R00472, EC 2.3.3.9). Catalysed by malate synthase: JHW48_17120.
- 5-Hydroxyisourate <=> 5-Hydroxy-2-oxo-4-ureido-2,5-dihydro-1H-imidazole-5-carboxylate. 5-Hydroxyisourate + H2O <=> 5-Hydroxy-2-oxo-4-ureido-2,5-dihydro-1H-imidazole-5-carboxylate (R06601, EC 3.5.2.17). Catalysed by 5-hydroxyisourate hydrolase: uraH (JHW48_09570).
- (S)-Allantoin <=> Allantoate. (S)-Allantoin + H2O <=> Allantoate (R02425, EC 3.5.2.5). Catalysed by allantoinase: puuE (JHW48_09590).
- Maleic acid <=> Fumarate (R01087, EC 5.2.1.1). Catalysed by maleate isomerase: JHW48_07950.
- L-Threonine <=> 2-Oxobutanoate. L-Threonine <=> 2-Oxobutanoate + Ammonia (R00996, EC 4.3.1.19). Catalysed by threonine dehydratase: ilvA.
- S-Adenosyl-L-homocysteine <=> S-Ribosyl-L-homocysteine. S-Adenosyl-L-homocysteine + H2O <=> S-Ribosyl-L-homocysteine + Adenine (R00194, EC 3.2.2.9). Catalysed by adenosylhomocysteine nucleosidase: JHW48_14615.
- 7,8-Dihydroneopterin 3'-triphosphate <=> 6-Pyruvoyltetrahydropterin. 7,8-Dihydroneopterin 3'-triphosphate <=> 6-Pyruvoyltetrahydropterin + Triphosphate (R04286, EC 4.2.3.12). Catalysed by 6-pyruvoyltetrahydropterin/6-carboxytetrahydropterin synthase: JHW48_02550.
- Ammonia <=> L-Glutamine. ATP + L-Glutamate + Ammonia <=> ADP + Orthophosphate + L-Glutamine (R00253, EC 6.3.1.2). Catalysed by glutamine synthetase: JHW48_04030, glnA (JHW48_10165), JHW48_11345.
- Very-long-chain acyl-CoA <=> Very-long-chain alpha-carboxyacyl-CoA. ATP + Very-long-chain acyl-CoA + HCO3- <=> ADP + Orthophosphate + Very-long-chain alpha-carboxyacyl-CoA (R13256, EC 6.4.1.-). Catalysed by acetyl-CoA/propionyl-CoA/long-chain acyl-CoA carboxylase, biotin carboxylase, biotin carboxyl carrier protein: JHW48_17825.
- (2R)-3-Sulfolactate <=> 3-Sulfopyruvate. (2R)-3-Sulfolactate + NAD+ <=> 3-Sulfopyruvate + NADH + H+ (R07136, EC 1.1.1.37). Catalysed by malate dehydrogenase: mdh.
- Iminoaspartate <=> Quinolinate. Quinolinate + 2 H2O + Orthophosphate <=> Iminoaspartate + Glycerone phosphate (R04292, EC 2.5.1.72). Catalysed by quinolinate synthase: nadA (JHW48_16790).
- 3-Oxopropanoate <=> Acetyl-CoA. 3-Oxopropanoate + CoA + NAD+ <=> Acetyl-CoA + CO2 + NADH + H+ (R00705, EC 1.2.1.18, 1.2.1.27). Catalysed by malonate-semialdehyde dehydrogenase (acetylating) / methylmalonate-semialdehyde dehydrogenase: JHW48_05530.
- 3-Oxopropanoate <=> Acetyl-CoA. 3-Oxopropanoate + CoA + NADP+ <=> Acetyl-CoA + CO2 + NADPH + H+ (R00706, EC 1.2.1.18). Catalysed by malonate-semialdehyde dehydrogenase (acetylating) / methylmalonate-semialdehyde dehydrogenase: JHW48_05530.
- O-Phospho-L-homoserine <=> L-Threonine. O-Phospho-L-homoserine + H2O <=> L-Threonine + Orthophosphate (R01466, EC 4.2.3.1). Catalysed by threonine synthase: JHW48_12600.
- Reduced FMN <=> FMN. Reduced FMN + NAD+ <=> FMN + NADH + H+ (R05705, EC 1.5.1.42). Catalysed by sulfoquinovose monooxygenase component: JHW48_14505.
- D-Galacturonate <=> D-Tagaturonate (R01983, EC 5.3.1.12). Catalysed by glucuronate isomerase: uxaC.
- Acetoacetate <=> (R)-3-Hydroxybutanoate. (R)-3-Hydroxybutanoate + NAD+ <=> Acetoacetate + NADH + H+ (R01361, EC 1.1.1.30). Catalysed by 3-hydroxybutyrate dehydrogenase: JHW48_06780.
- 3-Aminopropanal <=> beta-Alanine. 3-Aminopropanal + NAD+ + H2O <=> beta-Alanine + NADH + H+ (R00904, EC 1.2.1.3). Catalysed by aldehyde dehydrogenase (NAD+): JHW48_12805, JHW48_14210, JHW48_15240.
- 8-Amino-7-(carboxyamino)nonanoate <=> Dethiobiotin. 8-Amino-7-(carboxyamino)nonanoate + ATP <=> Dethiobiotin + ADP + Orthophosphate (R12934, EC 6.3.3.3). Catalysed by dethiobiotin synthetase: JHW48_14395.
- 1D-myo-Inositol 3-phosphate <=> myo-Inositol. 1D-myo-Inositol 3-phosphate + H2O <=> myo-Inositol + Orthophosphate (R01187, EC 3.1.3.25). Catalysed by myo-inositol-1(or 4)-monophosphatase: JHW48_00420, JHW48_02215, JHW48_07655.
- Agmatine <=> Putrescine. Agmatine + H2O <=> Putrescine + Urea (R01157, EC 3.5.3.11). Catalysed by agmatinase: speB (JHW48_02340).
- N4-Acetylaminobutanal <=> 4-Acetamidobutanoate. N4-Acetylaminobutanal + NAD+ + H2O <=> 4-Acetamidobutanoate + NADH + H+ (R05050, EC 1.2.1.3). Catalysed by aldehyde dehydrogenase (NAD+): JHW48_12805, JHW48_14210, JHW48_15240.
- gamma-L-Glutamylputrescine <=> gamma-Glutamyl-gamma-aminobutyraldehyde. gamma-L-Glutamylputrescine + H2O + Oxygen <=> gamma-Glutamyl-gamma-aminobutyraldehyde + Ammonia + Hydrogen peroxide (R07415, EC 1.4.3.-). Catalysed by gamma-glutamylputrescine oxidase: JHW48_04035.
- 6-Phospho-D-gluconate <=> 2-Dehydro-3-deoxy-6-phospho-D-gluconate. 6-Phospho-D-gluconate <=> 2-Dehydro-3-deoxy-6-phospho-D-gluconate + H2O (R02036, EC 4.2.1.12). Catalysed by phosphogluconate dehydratase: JHW48_11145.
- Sulfate <=> Adenylyl sulfate. ATP + Sulfate <=> Diphosphate + Adenylyl sulfate (R00529, EC 2.7.7.4). Catalysed by sulfate adenylyltransferase: JHW48_10010.
- 3'-Phosphoadenylyl sulfate <=> Sulfite. Thioredoxin + 3'-Phosphoadenylyl sulfate <=> Thioredoxin disulfide + Sulfite + Adenosine 3',5'-bisphosphate (R02021, EC 1.8.4.8). Catalysed by phosphoadenosine phosphosulfate reductase: JHW48_03395.
- Sulfite <=> Hydrogen sulfide. Hydrogen sulfide + 3 NADP+ + 3 H2O <=> Sulfite + 3 NADPH + 3 H+ (R00858, EC 1.8.1.2). Catalysed by sulfite reductase (NADPH) hemoprotein beta-component: JHW48_03400.
- D-Galactose <=> alpha-D-Galactose (R10619, EC 5.1.3.3). Catalysed by aldose 1-epimerase: JHW48_17250.
- 2-Oxo-2,3-dihydrofuran-5-acetate <=> 3-Oxoadipate. 2-Oxo-2,3-dihydrofuran-5-acetate + H2O <=> 3-Oxoadipate (R02991, EC 3.1.1.24). Catalysed by 3-oxoadipate enol-lactonase: pcaD (JHW48_17355).
- 1-Acyl-sn-glycerol 3-phosphate <=> Phosphatidate. Phosphatidate + CoA <=> 1-Acyl-sn-glycerol 3-phosphate + Acyl-CoA (R02241, EC 2.3.1.51). Catalysed by 1-acyl-sn-glycerol-3-phosphate acyltransferase: JHW48_13475.
- 2,5-Dioxopentanoate <=> 2-Oxoglutarate. 2,5-Dioxopentanoate + NADP+ + H2O <=> 2-Oxoglutarate + NADPH + H+ (R00264, EC 1.2.1.26, 1.2.1.3). Catalysed by aldehyde dehydrogenase (NAD+): JHW48_12805, JHW48_14210, JHW48_15240; 2,5-dioxopentanoate dehydrogenase: JHW48_00905.
- (S)-1-Pyrroline-5-carboxylate <=> L-Proline. L-Proline + NAD+ <=> (S)-1-Pyrroline-5-carboxylate + NADH + H+ (R01248, EC 1.5.1.2). Catalysed by pyrroline-5-carboxylate reductase: JHW48_04075.
- Prephenate <=> 3-(4-Hydroxyphenyl)pyruvate. Prephenate + NAD+ <=> 3-(4-Hydroxyphenyl)pyruvate + CO2 + NADH + H+ (R01728, EC 1.3.1.12). Catalysed by cyclohexadieny/prephenate dehydrogenase: JHW48_05670.
- L-Arogenate <=> L-Tyrosine. L-Arogenate + NAD+ <=> L-Tyrosine + CO2 + NADH + H+ (R00732, EC 1.3.1.43). Catalysed by cyclohexadieny/prephenate dehydrogenase: JHW48_05670.
- Phosphatidate <=> CDP-diacylglycerol. CTP + Phosphatidate <=> Diphosphate + CDP-diacylglycerol (R01799, EC 2.7.7.41). Catalysed by phosphatidate cytidylyltransferase: JHW48_07395.
- L-Arogenate <=> L-Phenylalanine. L-Arogenate <=> L-Phenylalanine + H2O + CO2 (R00691, EC 4.2.1.51). Catalysed by prephenate dehydratase: JHW48_10540.
- 6-Dehydro-D-glucose <=> D-Glucose. D-Glucose + NADP+ <=> 6-Dehydro-D-glucose + NADPH + H+ (R12997, EC 1.1.1.432). Catalysed by 6-dehydroglucose reductase: JHW48_14500.

The pathway described above: Metabolic pathways - Paracoccus aestuarii
KEGG pathway paex01100
